A KEGG organism pathway
Organism: Brucella suis ATCC 23445 (Prokaryotes > Bacteria > Alphaproteobacteria > Brucella)
Projected from a reference pathway through KEGG orthologs, so not all of it need apply to this organism.

Interactions and regulation (reference wiring, genes placed by orthology)
Key: -> activation, -| inhibition, => induced expression, =| repressed expression, --- binding, -+- dissociation, ..> indirect effect, -/- lost interaction, ... state change.
iscS -> BSUIS_A1099 [TST]
iscS -> BSUIS_A1875 [tusA]
moaD --- BSUIS_A0004 [moeB]
moaD -> BSUIS_A0724 [MOCS2B]
iscS -> BSUIS_A0004 [moeB]

Genes
iscS (BSUIS_A0970): Cysteine desulfurase [K04487; EC 2.8.1.7]
BSUIS_A1099: 3-mercaptopyruvate sulfurtransferase [K01011; EC 2.8.1.1, 2.8.1.2]
BSUIS_A1875: SirA family protein [K04085; EC 2.8.1.-]
trmU (BSUIS_A1646): tRNA (5-methylaminomethyl-2-thiouridylate)-methyltransferase [K00566; EC 2.8.1.13]
BSUIS_A0724: molybdopterin biosynthesis MoaE protein [K03635; EC 2.8.1.12]
moaA (BSUIS_A0998): molybdenum cofactor biosynthesis protein A [K03639; EC 4.1.99.22]
moaD (BSUIS_A0725): molybdopterin converting factor, subunit 1 [K03636]
BSUIS_A0004: UBA/THIF-type NAD/FAD binding protein [K21029; EC 2.7.7.80]
moaC (BSUIS_A1190): molybdenum cofactor biosynthesis protein C [K03637; EC 4.6.1.17]
BSUIS_B0495: molybdenum cofactor synthesis domain [K03831; EC 2.7.7.75]
thiS (BSUIS_A0215): thiamine biosynthesis protein ThiS [K03154]

This pathway is Sulfur relay system - Brucella suis ATCC 23445.
KEGG pathway bmt04122
Class: Genetic Information Processing > Folding, sorting and degradation

Ubiquitin and ubiquitin-like proteins (Ubls) are signalling messengers that control many cellular functions, such as cell proliferation, apoptosis, and DNA repair. It is suggested that Ub-protein modification evolved from prokaryotic sulfurtransfer systems. Molybdenum cofactor (Moco) and thiamin are sulfur-containing cofactors whose biosynthesis includes a key sulfur transfer step that uses unique sulfur carrier proteins, MoaD and ThiS. Ubiquitin, MoaD, and ThiS are all structurally related proteins whose C-termini are activated through adenylation by homologous E1-like enzymes. s2T biosynthesis may share similar chemistry with Moco and thiamin synthesis. In Saccharomyces cerevisiae, Urm1 and Uba4 function as part of a ubl protein conjugation system, though they have sequence homology to bacterial sulfur-transfer enzymes and the ability to function in sulfur transfer.
